bin_35_metaspades (gzampieri/coco_paper): Transport
Organism: an organism or community that the file does not name
97 reactions and 90 genes.
The model file names no subsystems; reactions are grouped by the subsystem or pathway that their identifiers have in BiGG, VMH, KEGG or MetaCyc, so a group may be only a fragment of its pathway.

reaction | equation | compartment | EC | gene rule | PMID
2 Phosphoglycolate transport inout via proton symport | H+ [extracellular space] + 2-Phosphoglycolate [extracellular space] ⇌ 2-Phosphoglycolate [cytosol] + H+ [cytosol] | several | - | - | -
4 aminobenzoate extracellular to cytosol | 4-Aminobenzoate [extracellular space] ⇌ 4-Aminobenzoate [cytosol] | several | - | - | -
N-Acetyl-D-glucosamine transport via PEP:Pyr PTS | Phosphoenolpyruvate [cytosol] + N-Acetyl-D-glucosamine [extracellular space] → N-Acetyl-D-glucosamine 6-phosphate [cytosol] + Pyruvate [cytosol] | several | - | bin_35_metaspades__8_16 or (bin_35_metaspades__2_484 and bin_35_metaspades__8_16) | -
L-alanine transport via ABC system | ATP [cytosol] + H2O [cytosol] + L-Alanine [extracellular space] → ADP [cytosol] + L-Alanine [cytosol] + H+ [cytosol] + Phosphate [cytosol] | several | - | (bin_35_metaspades__1_844 and bin_35_metaspades__2_218) or (bin_35_metaspades__1_239 and bin_35_metaspades__1_240 and bin_35_metaspades__1_241 and bin_35_metaspades__1_242 and bin_35_metaspades__1_243) | -
L-arabinose transport via ABC system | ATP [cytosol] + H2O [cytosol] + L-Arabinose [extracellular space] → ADP [cytosol] + L-Arabinose [cytosol] + H+ [cytosol] + Phosphate [cytosol] | several | 3.6.3.17 | bin_35_metaspades__1_20 and bin_35_metaspades__2_183 | -
L-arabinose transport via proton symport | L-Arabinose [extracellular space] + H+ [extracellular space] ⇌ L-Arabinose [cytosol] + H+ [cytosol] | several | - | - | -
L asparagine reversible transport via proton symport | L-Asparagine [extracellular space] + H+ [extracellular space] ⇌ L-Asparagine [cytosol] + H+ [cytosol] | several | - | - | -
L-aspartate transport via ABC system | ATP [cytosol] + H2O [cytosol] + L-Aspartate [extracellular space] → ADP [cytosol] + L-Aspartate [cytosol] + H+ [cytosol] + Phosphate [cytosol] | several | 3.6.3.21 | bin_35_metaspades__3_75 | -
L aspartate reversible transport via proton symport | L-Aspartate [extracellular space] + H+ [extracellular space] ⇌ L-Aspartate [cytosol] + H+ [cytosol] | several | - | bin_35_metaspades__1_36 | -
Calcium efflux  via ABC system | ATP [cytosol] + Calcium [cytosol] + H2O [cytosol] → ADP [cytosol] + H+ [cytosol] + Phosphate [cytosol] + Calcium [extracellular space] | several | 3.6.3, 3.6.3.8 | bin_35_metaspades__1_694 | -
Cadmium transport out via ABC system | ATP [cytosol] + Cadmium [cytosol] + H2O [cytosol] → ADP [cytosol] + H+ [cytosol] + Phosphate [cytosol] + Cadmium [extracellular space] | several | 3.6.3.46 | bin_35_metaspades__3_150 | -
Cellobiose transport via ATP transporter | ATP [cytosol] + H2O [cytosol] + Cellobiose [extracellular space] → ADP [cytosol] + H+ [cytosol] + Phosphate [cytosol] + Cellobiose [cytosol] | several | - | bin_35_metaspades__2_86 | -
Choline transport via ABC system | ATP [cytosol] + H2O [cytosol] + Choline [extracellular space] → ADP [cytosol] + Choline [cytosol] + H+ [cytosol] + Phosphate [cytosol] | several | - | bin_35_metaspades__1_24 or bin_35_metaspades__1_26 or (bin_35_metaspades__1_24 and bin_35_metaspades__1_25) or (bin_35_metaspades__1_24 and bin_35_metaspades__1_25 and bin_35_metaspades__1_26) | -
Choline sulfate transport in via ABC system | ATP [cytosol] + H2O [cytosol] + Choline sulfate [extracellular space] → ADP [cytosol] + H+ [cytosol] + Phosphate [cytosol] + Choline sulfate [cytosol] | several | - | bin_35_metaspades__1_24 and bin_35_metaspades__1_25 and bin_35_metaspades__1_26 | -
Cobalt transport via ABC system | ATP [cytosol] + H2O [cytosol] + Co2+ [extracellular space] → ADP [cytosol] + Co2+ [cytosol] + H+ [cytosol] + Phosphate [cytosol] | several | - | bin_35_metaspades__1_382 or bin_35_metaspades__1_706 or bin_35_metaspades__4_38 or (bin_35_metaspades__1_382 and bin_35_metaspades__1_383 and bin_35_metaspades__1_384) | -
COAt | CoA [extracellular space] ⇌ CoA [cytosol] | several | - | - | -
L-carnitine transport via ABC system | ATP [cytosol] + H2O [cytosol] + L-Carnitine [extracellular space] → ADP [cytosol] + L-Carnitine [cytosol] + H+ [cytosol] + Phosphate [cytosol] | several | - | bin_35_metaspades__1_24 or bin_35_metaspades__1_26 or (bin_35_metaspades__1_24 and bin_35_metaspades__1_25 and bin_35_metaspades__1_26) | -
Chromate transport out via proton antiport | H+ [extracellular space] + Chromate [cytosol] → H+ [cytosol] + Chromate [extracellular space] | several | - | bin_35_metaspades__1_55 or bin_35_metaspades__1_56 | -
Cytosine transport in via proton symport | Cytosine [extracellular space] + H+ [extracellular space] → Cytosine [cytosol] + H+ [cytosol] | several | - | bin_35_metaspades__1_882 | -
D-alanine transport via proton symport | D-Alanine [extracellular space] + H+ [extracellular space] ⇌ D-Alanine [cytosol] + H+ [cytosol] | several | - | bin_35_metaspades__3_78 or bin_35_metaspades__8_24 | -
Dodecanoate transport via proton symport | Dodecanoate (n-C12:0) [periplasm] + H+ [periplasm] → Dodecanoate (n-C12:0) [cytosol] + H+ [cytosol] | several | - | - | -
Dipeptide transport via ABC system  cgly | ATP [cytosol] + H2O [cytosol] + Cys-Gly [extracellular space] → ADP [cytosol] + Cys-Gly [cytosol] + H+ [cytosol] + Phosphate [cytosol] | several | - | bin_35_metaspades__2_272 and bin_35_metaspades__5_13 | -
D-serine transport via proton symport | H+ [extracellular space] + D-Serine [extracellular space] ⇌ H+ [cytosol] + D-Serine [cytosol] | several | - | bin_35_metaspades__3_78 | -
Iron (II) transport via ABC system | ATP [cytosol] + H2O [cytosol] + Fe2+ [extracellular space] → ADP [cytosol] + Fe2+ [cytosol] + H+ [cytosol] + Phosphate [cytosol] | several | - | bin_35_metaspades__1_722 | -
Iron (III) transport via ABC system | ATP [cytosol] + H2O [cytosol] + Fe3+ [extracellular space] → ADP [cytosol] + Fe3+ [cytosol] + H+ [cytosol] + Phosphate [cytosol] | several | 3.6.3.30 | bin_35_metaspades__1_9 | -
Iron  III  dicitrate transport via ABC system | ATP [cytosol] + H2O [cytosol] + 2 Citrate [extracellular space] + Fe3+ [extracellular space] → ADP [cytosol] + 2 Citrate [cytosol] + Fe3+ [cytosol] + H+ [cytosol] + Phosphate [cytosol] | several | - | bin_35_metaspades__1_7 or bin_35_metaspades__1_8 or (bin_35_metaspades__1_7 and bin_35_metaspades__1_8) | -
Formate transport in via proton symport | Formate [extracellular space] + H+ [extracellular space] → Formate [cytosol] + H+ [cytosol] | several | - | bin_35_metaspades__5_19 | -
D-fructose transport via PEP:Pyr PTS | Phosphoenolpyruvate [cytosol] + D-Fructose [extracellular space] → D-Fructose 1-phosphate [cytosol] + Pyruvate [cytosol] | several | - | bin_35_metaspades__2_314 or bin_35_metaspades__2_315 or bin_35_metaspades__8_16 or (bin_35_metaspades__2_315 and bin_35_metaspades__8_16) or (bin_35_metaspades__2_314 and bin_35_metaspades__2_484 and bin_35_metaspades__8_16) | -
D-galactose transport via ABC system | ATP [cytosol] + H2O [cytosol] + D-Galactose [extracellular space] → ADP [cytosol] + D-Galactose [cytosol] + H+ [cytosol] + Phosphate [cytosol] | several | 3.6.3.17 | bin_35_metaspades__2_183 | -
Galactitol transport via PEP:Pyr PTS | Phosphoenolpyruvate [cytosol] + Galactitol [extracellular space] → Galactitol 1-phosphate [cytosol] + Pyruvate [cytosol] | several | - | bin_35_metaspades__2_484 and bin_35_metaspades__8_16 | -
D-glucosamine transport via PEP:Pyr PTS | Phosphoenolpyruvate [cytosol] + D-Glucosamine [extracellular space] → D-Glucosamine 6-phosphate [cytosol] + Pyruvate [cytosol] | several | - | bin_35_metaspades__8_16 or (bin_35_metaspades__2_484 and bin_35_metaspades__8_16) | -
Gamma butyrobetaine transport in via ABC system | ATP [cytosol] + H2O [cytosol] + Gamma-butyrobetaine [extracellular space] → ADP [cytosol] + Gamma-butyrobetaine [cytosol] + H+ [cytosol] + Phosphate [cytosol] | several | - | bin_35_metaspades__1_24 and bin_35_metaspades__1_25 and bin_35_metaspades__1_26 | -
D-glucose transport via ABC system | ATP [cytosol] + H2O [cytosol] + D-Glucose [extracellular space] → ADP [cytosol] + D-Glucose [cytosol] + H+ [cytosol] + Phosphate [cytosol] | several | 3.6.3.17 | bin_35_metaspades__1_868 | -
D gluconate transport via proton symport | H+ [extracellular space] + D Gluconate [extracellular space] → H+ [cytosol] + D Gluconate [cytosol] | several | - | - | -
D-glucose transport via PEP:Pyr PTS | Phosphoenolpyruvate [cytosol] + D-Glucose [extracellular space] → D-Glucose 6-phosphate [cytosol] + Pyruvate [cytosol] | several | - | bin_35_metaspades__1_839 or (bin_35_metaspades__1_839 and bin_35_metaspades__8_16) or (bin_35_metaspades__2_484 and bin_35_metaspades__8_16) | -
L-glutamine transport via ABC system | ATP [cytosol] + H2O [cytosol] + L-Glutamine [extracellular space] → ADP [cytosol] + L-Glutamine [cytosol] + H+ [cytosol] + Phosphate [cytosol] | several | 3.6.3.21 | bin_35_metaspades__3_75 or (bin_35_metaspades__3_74 and bin_35_metaspades__3_75) or (bin_35_metaspades__3_75 and bin_35_metaspades__3_76 and bin_35_metaspades__3_77) | -
L-glutamate transport via ABC system | ATP [cytosol] + H2O [cytosol] + L-Glutamate [extracellular space] → ADP [cytosol] + L-Glutamate [cytosol] + H+ [cytosol] + Phosphate [cytosol] | several | 3.6.3.21 | bin_35_metaspades__3_75 or (bin_35_metaspades__3_75 and bin_35_metaspades__3_77) | -
L glutamate transport via proton symport  reversible | L-Glutamate [extracellular space] + H+ [extracellular space] ⇌ L-Glutamate [cytosol] + H+ [cytosol] | several | - | bin_35_metaspades__1_36 or bin_35_metaspades__2_100 or bin_35_metaspades__7_28 | -
Na+/glutamate symport | L-Glutamate [extracellular space] + Sodium [extracellular space] → L-Glutamate [cytosol] + Sodium [cytosol] | several | - | bin_35_metaspades__1_36 or bin_35_metaspades__7_7 | -
Glycine transport via ABC system | ATP [cytosol] + H2O [cytosol] + Glycine [periplasm] → ADP [cytosol] + Glycine [cytosol] + H+ [cytosol] + Phosphate [cytosol] | several | - | bin_35_metaspades__3_75 | -
Glycine betaine transport via ABC system | ATP [cytosol] + H2O [cytosol] + Glycine betaine [extracellular space] → ADP [cytosol] + Glycine betaine [cytosol] + H+ [cytosol] + Phosphate [cytosol] | several | - | bin_35_metaspades__1_24 or bin_35_metaspades__1_26 or bin_35_metaspades__2_312 or (bin_35_metaspades__2_311 and bin_35_metaspades__2_312) or (bin_35_metaspades__1_24 and bin_35_metaspades__1_25 and bin_35_metaspades__1_26) | -
Glycine betaine transport via proton symport, reversible | Glycine betaine [extracellular space] + H+ [extracellular space] ⇌ Glycine betaine [cytosol] + H+ [cytosol] | several | - | bin_35_metaspades__9_10 | -
Glycerol transport via uniport (facilitated diffusion) | Glycerol [extracellular space] → Glycerol [cytosol] | several | - | bin_35_metaspades__2_38 | -
Hexadecanoate transport via proton symport | H+ [periplasm] + Hexadecanoate (n-C16:0) [periplasm] → H+ [cytosol] + Hexadecanoate (n-C16:0) [cytosol] | several | - | - | -
L-histidine transport via ABC system | ATP [cytosol] + H2O [cytosol] + L-Histidine [extracellular space] → ADP [cytosol] + H+ [cytosol] + L-Histidine [cytosol] + Phosphate [cytosol] | several | 3.6.3.21 | bin_35_metaspades__3_75 | -
L histidine reversible transport via proton symport | H+ [extracellular space] + L-Histidine [extracellular space] ⇌ H+ [cytosol] + L-Histidine [cytosol] | several | - | bin_35_metaspades__2_266 | -
Ydroxyphenylacetate transport in via proton symporter | H+ [extracellular space] + 4-Hydroxyphenylacetate [extracellular space] ⇌ H+ [cytosol] + 4-Hydroxyphenylacetate [cytosol] | several | - | - | -
Indoleacetaldehyde transport  extracellular | Indole 3 acetaldehyde [cytosol] ⇌ Indole 3 acetaldehyde [extracellular space] | several | - | - | -
L-isoleucine transport via ABC system | ATP [cytosol] + H2O [cytosol] + L-Isoleucine [extracellular space] → ADP [cytosol] + H+ [cytosol] + L-Isoleucine [cytosol] + Phosphate [cytosol] | several | - | (bin_35_metaspades__1_844 and bin_35_metaspades__2_218) or (bin_35_metaspades__1_239 and bin_35_metaspades__1_240 and bin_35_metaspades__1_241 and bin_35_metaspades__1_242 and bin_35_metaspades__1_243) | -
L isoleucine reversible transport via proton symport | H+ [extracellular space] + L-Isoleucine [extracellular space] ⇌ H+ [cytosol] + L-Isoleucine [cytosol] | several | - | bin_35_metaspades__2_350 | -
Inositol transport in via ABC transport | ATP [cytosol] + H2O [cytosol] + Myo-Inositol [extracellular space] → ADP [cytosol] + H+ [cytosol] + Myo-Inositol [cytosol] + Phosphate [cytosol] | several | - | bin_35_metaspades__1_868 | -
Inositol transport in via proton symport | H+ [extracellular space] + Myo-Inositol [extracellular space] ⇌ H+ [cytosol] + Myo-Inositol [cytosol] | several | - | - | -
L-leucine transport via ABC system | ATP [cytosol] + H2O [cytosol] + L-Leucine [extracellular space] → ADP [cytosol] + H+ [cytosol] + L-Leucine [cytosol] + Phosphate [cytosol] | several | - | (bin_35_metaspades__1_844 and bin_35_metaspades__2_218) or (bin_35_metaspades__1_844 and bin_35_metaspades__1_845 and bin_35_metaspades__2_218) or (bin_35_metaspades__1_239 and bin_35_metaspades__1_240 and bin_35_metaspades__1_241 and bin_35_metaspades__1_242 and bin_35_metaspades__1_243) | -
L leucine reversible transport via proton symport | H+ [extracellular space] + L-Leucine [extracellular space] ⇌ H+ [cytosol] + L-Leucine [cytosol] | several | - | bin_35_metaspades__2_350 | -
Malate HNa lactate antiporter | L-Lactate [cytosol] + Sodium [cytosol] + 2 H+ [extracellular space] + L-Malate [extracellular space] → 2 H+ [cytosol] + L-Malate [cytosol] + L-Lactate [extracellular space] + Sodium [extracellular space] | several | - | bin_35_metaspades__4_93 | -
Maltose transport via ABC system | ATP [cytosol] + H2O [cytosol] + Maltose [extracellular space] → ADP [cytosol] + H+ [cytosol] + Maltose [cytosol] + Phosphate [cytosol] | several | 3.6.3.19 | bin_35_metaspades__1_868 | -
Maltohexaose transport via ABC system | ATP [cytosol] + H2O [cytosol] + Maltohexaose [extracellular space] → ADP [cytosol] + H+ [cytosol] + Maltohexaose [cytosol] + Phosphate [cytosol] | several | - | bin_35_metaspades__1_868 | -
Maltose transport via PEP:Pyr PTS | Phosphoenolpyruvate [cytosol] + Maltose [extracellular space] → Maltose 6'-phosphate [cytosol] + Pyruvate [cytosol] | several | - | bin_35_metaspades__8_16 or (bin_35_metaspades__2_484 and bin_35_metaspades__8_16) | -
Maltotriose transport via ABC system | ATP [cytosol] + H2O [cytosol] + Maltotriose [extracellular space] → ADP [cytosol] + H+ [cytosol] + Maltotriose [cytosol] + Phosphate [cytosol] | several | 3.6.3 | bin_35_metaspades__1_868 | -
MAN1P transport inout via proton symport | H+ [extracellular space] + D-Mannose 1-phosphate [extracellular space] ⇌ H+ [cytosol] + D-Mannose 1-phosphate [cytosol] | several | - | - | -
D-mannose transport via PEP:Pyr PTS | Phosphoenolpyruvate [cytosol] + D-Mannose [extracellular space] → D-Mannose 6-phosphate [cytosol] + Pyruvate [cytosol] | several | - | bin_35_metaspades__8_16 or (bin_35_metaspades__2_484 and bin_35_metaspades__8_16) | -
L-methionine transport via ABC system | ATP [cytosol] + H2O [cytosol] + L-Methionine [extracellular space] → ADP [cytosol] + H+ [cytosol] + L-Methionine [cytosol] + Phosphate [cytosol] | several | - | bin_35_metaspades__1_436 or bin_35_metaspades__1_510 or bin_35_metaspades__3_75 | -
Magnesium transport via ABC system | ATP [cytosol] + H2O [cytosol] + Magnesium [extracellular space] → ADP [cytosol] + H+ [cytosol] + Magnesium [cytosol] + Phosphate [cytosol] | several | 3.6.3.2 | bin_35_metaspades__1_808 | -
Magnesium transport in/out via permease (no H+) | Magnesium [extracellular space] → Magnesium [cytosol] | several | - | bin_35_metaspades__2_277 or bin_35_metaspades__3_81 | -
Manganese transport via ABC system | ATP [cytosol] + H2O [cytosol] + Mn2+ [extracellular space] → ADP [cytosol] + H+ [cytosol] + Mn2+ [cytosol] + Phosphate [cytosol] | several | 3.6.3.35 | bin_35_metaspades__2_175 and bin_35_metaspades__2_176 | -
Mannitol transport via PEP:Pyr PTS | Phosphoenolpyruvate [cytosol] + D-Mannitol [extracellular space] → D-Mannitol 1-phosphate [cytosol] + Pyruvate [cytosol] | several | - | bin_35_metaspades__8_16 or (bin_35_metaspades__2_484 and bin_35_metaspades__8_16) | -
Manganese transport in via proton symport | H+ [extracellular space] + Mn2+ [extracellular space] → H+ [cytosol] + Mn2+ [cytosol] | several | - | bin_35_metaspades__2_384 | -
Molybdate transport via ABC system | ATP [cytosol] + H2O [cytosol] + Molybdate [extracellular space] → ADP [cytosol] + H+ [cytosol] + Molybdate [cytosol] + Phosphate [cytosol] | several | 3.6.3.29 | bin_35_metaspades__1_47 or bin_35_metaspades__1_735 or bin_35_metaspades__2_241 or bin_35_metaspades__2_473 or (bin_35_metaspades__1_45 and bin_35_metaspades__2_473) or (bin_35_metaspades__1_46 and bin_35_metaspades__2_473) or (bin_35_metaspades__1_735 and bin_35_metaspades__2_241) or (bin_35_metaspades__1_45 and bin_35_metaspades__1_46 and bin_35_metaspades__2_473) | -
Nickel transport via ABC system | ATP [cytosol] + H2O [cytosol] + Nickel [extracellular space] → ADP [cytosol] + H+ [cytosol] + Nickel [cytosol] + Phosphate [cytosol] | several | 3.6.3.24 | bin_35_metaspades__1_436 or bin_35_metaspades__1_876 | -
Octadecanoate transport via proton symport | H+ [periplasm] + Octadecanoate (n-C18:0) [periplasm] → H+ [cytosol] + Octadecanoate (n-C18:0) [cytosol] | several | - | - | -
Octadecenoate transport via proton symport | H+ [periplasm] + Octadecenoate (n-C18:1) [periplasm] → H+ [cytosol] + Octadecenoate (n-C18:1) [cytosol] | several | - | - | -
PACt2r | H+ [extracellular space] + Phenylacetic acid [extracellular space] ⇌ H+ [cytosol] + Phenylacetic acid [cytosol] | several | - | - | -
Phosphate transport via ABC system | ATP [cytosol] + H2O [cytosol] + Phosphate [extracellular space] → ADP [cytosol] + H+ [cytosol] + 2 Phosphate [cytosol] | several | 3.6.3.27 | bin_35_metaspades__2_125 or (bin_35_metaspades__2_123 and bin_35_metaspades__2_125) or (bin_35_metaspades__2_123 and bin_35_metaspades__2_124 and bin_35_metaspades__2_125) | -
Phosphate transport in/out via three Na+ symporter | 3 Sodium [extracellular space] + Phosphate [extracellular space] → 3 Sodium [cytosol] + Phosphate [cytosol] | several | - | bin_35_metaspades__1_202 | -
L-proline transport via ABC system | ATP [cytosol] + H2O [cytosol] + L-Proline [extracellular space] → ADP [cytosol] + H+ [cytosol] + Phosphate [cytosol] + L-Proline [cytosol] | several | - | bin_35_metaspades__1_24 or bin_35_metaspades__1_26 or bin_35_metaspades__2_312 or (bin_35_metaspades__2_311 and bin_35_metaspades__2_312) | -
Putrescine transport via ABC system | ATP [cytosol] + H2O [cytosol] + Putrescine [extracellular space] → ADP [cytosol] + H+ [cytosol] + Phosphate [cytosol] + Putrescine [cytosol] | several | 3.6.3.31 | bin_35_metaspades__1_868 or bin_35_metaspades__2_239 or (bin_35_metaspades__1_865 and bin_35_metaspades__1_868) or (bin_35_metaspades__1_867 and bin_35_metaspades__2_239 and bin_35_metaspades__2_241) | -
Raffinose transport in via proton symport | H+ [extracellular space] + Raffinose [extracellular space] → H+ [cytosol] + Raffinose [cytosol] | several | - | - | -
Ferredoxin:NAD oxidoreductase ( 2 protons traslocation) | 3 H+ [cytosol] + NAD+ [cytosol] + Ferredoxin (reduced form 4:2) [cytosol] → NADH [cytosol] + 2 H+ [extracellular space] + Ferredoxin (oxidized form 4:2) [cytosol] | several | - | bin_35_metaspades__2_8 | -
Spermidine transport via ABC system | ATP [cytosol] + H2O [cytosol] + Spermidine [extracellular space] → ADP [cytosol] + H+ [cytosol] + Phosphate [cytosol] + Spermidine [cytosol] | several | 3.6.3.31 | bin_35_metaspades__1_868 or bin_35_metaspades__2_239 or (bin_35_metaspades__1_865 and bin_35_metaspades__1_868) or (bin_35_metaspades__1_867 and bin_35_metaspades__2_239 and bin_35_metaspades__2_241) | -
Sulfur diffusion | Sulfur [extracellular space] ⇌ Sulfur [cytosol] | several | - | none (spontaneous) | -
Sucrose transport via PEP:Pyr PTS | Phosphoenolpyruvate [cytosol] + Sucrose [extracellular space] → Pyruvate [cytosol] + Sucrose 6-phosphate [cytosol] | several | - | bin_35_metaspades__8_16 or (bin_35_metaspades__2_484 and bin_35_metaspades__8_16) | -
Sulfate transport via ABC system | ATP [cytosol] + H2O [cytosol] + Sulfate [extracellular space] → ADP [cytosol] + H+ [cytosol] + Phosphate [cytosol] + Sulfate [cytosol] | several | 3.6.3.25 | bin_35_metaspades__2_473 or (bin_35_metaspades__1_45 and bin_35_metaspades__2_473) or (bin_35_metaspades__1_46 and bin_35_metaspades__2_473) or (bin_35_metaspades__1_510 and bin_35_metaspades__1_866) or (bin_35_metaspades__1_45 and bin_35_metaspades__1_46 and bin_35_metaspades__2_473) | -
Trehalose  transport via ABC system | ATP [cytosol] + H2O [cytosol] + Trehalose [extracellular space] → ADP [cytosol] + H+ [cytosol] + Phosphate [cytosol] + Trehalose [cytosol] | several | - | bin_35_metaspades__1_868 | -
Trehalose transport via PEP:Pyr PTS | Phosphoenolpyruvate [cytosol] + Trehalose [extracellular space] → Pyruvate [cytosol] + Alpha,alpha'-Trehalose 6-phosphate [cytosol] | several | 2.7.1.69 | bin_35_metaspades__8_16 or (bin_35_metaspades__2_484 and bin_35_metaspades__8_16) | -
Thiosulfate transport via ABC system | ATP [cytosol] + H2O [cytosol] + Thiosulfate [extracellular space] → ADP [cytosol] + H+ [cytosol] + Phosphate [cytosol] + Thiosulfate [cytosol] | several | 3.6.3.25 | bin_35_metaspades__2_473 or (bin_35_metaspades__1_45 and bin_35_metaspades__2_473) or (bin_35_metaspades__1_46 and bin_35_metaspades__2_473) or (bin_35_metaspades__1_510 and bin_35_metaspades__1_866) or (bin_35_metaspades__1_45 and bin_35_metaspades__1_46 and bin_35_metaspades__2_473) | -
Tetradecanoate transport via proton symport | H+ [periplasm] + Tetradecanoate (n-C14:0) [periplasm] → H+ [cytosol] + Tetradecanoate (n-C14:0) [cytosol] | several | - | - | -
Uracil transport in via proton symport | H+ [extracellular space] + Uracil [extracellular space] → H+ [cytosol] + Uracil [cytosol] | several | - | bin_35_metaspades__2_436 | -
Urate permease | H+ [extracellular space] + Urate [extracellular space] ⇌ H+ [cytosol] + Urate [cytosol] | several | - | bin_35_metaspades__2_436 | -
L-valine transport via ABC system | ATP [cytosol] + H2O [cytosol] + L-Valine [extracellular space] → ADP [cytosol] + H+ [cytosol] + Phosphate [cytosol] + L-Valine [cytosol] | several | - | (bin_35_metaspades__1_844 and bin_35_metaspades__2_218) or (bin_35_metaspades__1_239 and bin_35_metaspades__1_240 and bin_35_metaspades__1_241 and bin_35_metaspades__1_242 and bin_35_metaspades__1_243) | -
L valine reversible transport via proton symport | H+ [extracellular space] + L-Valine [extracellular space] ⇌ H+ [cytosol] + L-Valine [cytosol] | several | - | bin_35_metaspades__2_350 | -
Xanthine transport in via proton symport | H+ [extracellular space] + Xanthine [extracellular space] → H+ [cytosol] + Xanthine [cytosol] | several | - | bin_35_metaspades__3_11 | -
D-xylose transport via ABC system | ATP [cytosol] + H2O [cytosol] + D-Xylose [extracellular space] → ADP [cytosol] + H+ [cytosol] + Phosphate [cytosol] + D-Xylose [cytosol] | several | - | bin_35_metaspades__1_22 or bin_35_metaspades__1_868 or (bin_35_metaspades__1_20 and bin_35_metaspades__3_114) or (bin_35_metaspades__2_153 and bin_35_metaspades__2_154 and bin_35_metaspades__2_84) or (bin_35_metaspades__2_82 and bin_35_metaspades__2_85 and bin_35_metaspades__2_86) | -
Zinc transport via ABC system | ATP [cytosol] + H2O [cytosol] + Zinc [extracellular space] → ADP [cytosol] + H+ [cytosol] + Phosphate [cytosol] + Zinc [cytosol] | several | 3.6.3.5 | bin_35_metaspades__2_175 and bin_35_metaspades__2_176 | -
Acetoin transport via ABC system | ATP [cytosol] + H2O [cytosol] + R Acetoin [extracellular space] → ADP [cytosol] + H+ [cytosol] + Phosphate [cytosol] + R Acetoin [cytosol] | several | - | bin_35_metaspades__2_209 and bin_35_metaspades__2_210 | -
Acetoin efflux  via ABC system | ATP [cytosol] + H2O [cytosol] + R Acetoin [cytosol] → ADP [cytosol] + H+ [cytosol] + Phosphate [cytosol] + R Acetoin [extracellular space] | several | - | bin_35_metaspades__2_209 and bin_35_metaspades__2_210 | -
D-ribose transport via ABC system | ATP [cytosol] + H2O [cytosol] + D-Ribose [extracellular space] → ADP [cytosol] + H+ [cytosol] + Phosphate [cytosol] + D-Ribose [cytosol] | several | 3.6.3.17 | bin_35_metaspades__1_22 or bin_35_metaspades__1_868 or bin_35_metaspades__2_183 or bin_35_metaspades__3_114 or (bin_35_metaspades__3_114 and bin_35_metaspades__3_115) | -
D ribose transport out via ABC system | ATP [cytosol] + H2O [cytosol] + D-Ribose [cytosol] → ADP [cytosol] + H+ [cytosol] + Phosphate [cytosol] + D-Ribose [extracellular space] | several | - | bin_35_metaspades__1_22 | -

Genes: bin_35_metaspades__8_16, bin_35_metaspades__2_484, bin_35_metaspades__2_209, bin_35_metaspades__2_210, bin_35_metaspades__1_844, bin_35_metaspades__2_218, bin_35_metaspades__1_239, bin_35_metaspades__1_240, bin_35_metaspades__1_241, bin_35_metaspades__1_242, bin_35_metaspades__1_243, bin_35_metaspades__1_20, bin_35_metaspades__2_183, bin_35_metaspades__3_75, bin_35_metaspades__1_36, bin_35_metaspades__1_694, bin_35_metaspades__3_150, bin_35_metaspades__2_86, bin_35_metaspades__1_24, bin_35_metaspades__1_26, bin_35_metaspades__1_25, bin_35_metaspades__1_382, bin_35_metaspades__1_706, bin_35_metaspades__4_38, bin_35_metaspades__1_383, bin_35_metaspades__1_384, bin_35_metaspades__1_55, bin_35_metaspades__1_56, bin_35_metaspades__1_882, bin_35_metaspades__3_78, bin_35_metaspades__8_24, bin_35_metaspades__2_272, bin_35_metaspades__5_13, bin_35_metaspades__1_722, bin_35_metaspades__1_9, bin_35_metaspades__1_7, bin_35_metaspades__1_8, bin_35_metaspades__5_19, bin_35_metaspades__2_314, bin_35_metaspades__2_315, bin_35_metaspades__1_868, bin_35_metaspades__1_839, bin_35_metaspades__3_74, bin_35_metaspades__3_76, bin_35_metaspades__3_77, bin_35_metaspades__2_100, bin_35_metaspades__7_28, bin_35_metaspades__7_7, bin_35_metaspades__2_312, bin_35_metaspades__2_311, bin_35_metaspades__9_10, bin_35_metaspades__2_38, bin_35_metaspades__2_266, bin_35_metaspades__2_350, bin_35_metaspades__1_845, bin_35_metaspades__4_93, bin_35_metaspades__1_436, bin_35_metaspades__1_510, bin_35_metaspades__1_808, bin_35_metaspades__2_277, bin_35_metaspades__3_81, bin_35_metaspades__2_175, bin_35_metaspades__2_176, bin_35_metaspades__2_384, bin_35_metaspades__1_47, bin_35_metaspades__1_735, bin_35_metaspades__2_241, bin_35_metaspades__2_473, bin_35_metaspades__1_45, bin_35_metaspades__1_46, bin_35_metaspades__1_876, bin_35_metaspades__2_125, bin_35_metaspades__2_123, bin_35_metaspades__2_124, bin_35_metaspades__1_202, bin_35_metaspades__2_239, bin_35_metaspades__1_865, bin_35_metaspades__1_867, bin_35_metaspades__1_22, bin_35_metaspades__3_114, bin_35_metaspades__3_115, bin_35_metaspades__2_8, bin_35_metaspades__1_866, bin_35_metaspades__2_436, bin_35_metaspades__3_11, bin_35_metaspades__2_153, bin_35_metaspades__2_154, bin_35_metaspades__2_84, bin_35_metaspades__2_82, bin_35_metaspades__2_85